TYROSINE METABOLISM in an organism or community that the file does not name
Subsystem of reduced_model_S24 (LewisLabUCSD/iCHO3K), a genome-scale metabolic model of an organism or community that the file does not name. It holds 33 reactions and 36 genes.

reaction | equation | compartment | EC | gene rule | PMID
34DHOXPEGOX: 3,4-Dihydroxyphenylethyleneglycol:NAD+ oxidoreductase | H+ + NADH + 3,4-dihydroxymandelaldehyde <=> NAD+ + 3,4-dihydroxyphenylethyleneglycol | cytosol | 1.1.1.1 | LOC100760081 or LOC100767633 or Adh5 or LOC100759594 or LOC100767061 or Adh7 | -
34DHXMANDACOX_NADP: 3,4-Dihydroxymandelaldehyde:NADP+ oxidoreductase | h2o + NADP+ + 3,4-dihydroxymandelaldehyde <=> 2 H+ + NADPH + 3,4-dihydroxymandelate | cytosol | 1.2.1.5 | Aldh3b2 or LOC100755596 or LOC100756470 or LOC100757371 | -
3HLYTCL: 3-Hydroxy-L-tyrosine carboxy-lyase | H+ + 3,4-dihydroxy-l-phenylalanine; L-Dopa => co2 + dopaminium(1+) | cytosol | 4.1.1.28 | Ddc | -
42A12BOOX: 4-(2-Aminoethyl)-1,2-benzenediol:oxygen oxidoreductase(deaminating)(flavin-containing) | h2o + o2 + dopaminium(1+) => ammonium + hydrogen peroxide + 3,4-dihydroxyphenylacetaldehyde | cytosol | 1.4.3.21, 1.4.3.4, 1.4.9.2 | Aoc3 or LOC100771382 or Aoc2 or Maob or LOC100760815 | -
34DHPLACOX_NADP: 3,4-Dihydroxyphenylacetaldehyde:NADP+ oxidoreductase | h2o + NADP+ + 3,4-dihydroxyphenylacetaldehyde <=> 2 H+ + NADPH + 3-4-dihydroxyphenylacetate | cytosol | 1.2.1.5 | Aldh3b2 or LOC100756470 or LOC100757371 or LOC100755596 | -
34DHPHAMT: 3,4-Dihydroxyphenylacetate:amet O-methyltransferase | s-adenosyl-l-methionine + 3-4-dihydroxyphenylacetate => H+ + s-adenosyl-l-homocysteine + homovanillate | cytosol | 2.1.1.6 | Comt | -
3M4HDXPAC: 3-Methoxy-4-hydroxyphenylacetaldehyde:NAD+ oxidoreductase | h2o + NAD+ + 3-methoxy-4-hydroxyphenylacetaldehyde <=> 2 H+ + NADH + homovanillate | cytosol | 1.2.1.5 | Aldh1a3 or Aldh3b2 or LOC100756470 or LOC100757371 or LOC100755596 | -
DOPABMO: dopamine beta-monooxygenase | H+ + o2 + dopaminium(1+) + l-ascorbate => h2o + norepinephrine + dehydroascorbate | cytosol | 1.14.17.1 | Moxd1 or Dbh | -
NORANMT: noradrenaline N-methyltransferase | s-adenosyl-l-methionine + norepinephrine => H+ + s-adenosyl-l-homocysteine + adrenaline | cytosol | 2.1.1.28 | Pnmt | -
SALMCOM2: S-Adenosyl-L-methionine:catechol O-methyltransferase | s-adenosyl-l-methionine + adrenaline => H+ + s-adenosyl-l-homocysteine + metanephrine | cytosol | 2.1.1.6 | Comtd1 | -
SALMCOM: S-Adenosyl-L-methionine:catechol O-methyltransferase | s-adenosyl-l-methionine + norepinephrine => H+ + s-adenosyl-l-homocysteine + l-normetanephrine | cytosol | 2.1.1.6 | Comt or Comtd1 | -
MAOLNOR: monoamine oxidase (L-Normetanephrine) | h2o + o2 + l-normetanephrine => ammonium + hydrogen peroxide + 3-methoxy-4-hydroxyphenylglycolaldehyde | cytosol | 1.4.3.4 | LOC100760815 or Maob | -
3MOX4HOXPGALDOX_NADP: 3-Methoxy-4-hydroxyphenylglycolaldehyde:NADP+ oxidoreductase | h2o + NADP+ + 3-methoxy-4-hydroxyphenylglycolaldehyde <=> 2 H+ + NADPH + 3-methoxy-4-hydroxymandelate | cytosol | 1.2.1.5 | Aldh3b2 or LOC100755596 or LOC100756470 or LOC100757371 | -
DOPAMT: Dopamine:amet O-methyltransferase | s-adenosyl-l-methionine + dopaminium(1+) => H+ + s-adenosyl-l-homocysteine + 3-methoxytyramine | cytosol | 2.1.1.6 | Comt | -
3MOXTYROX: 3-Methoxytyramine:oxygen oxidoreductase (deaminating) | h2o + o2 + 3-methoxytyramine => ammonium + hydrogen peroxide + 3-methoxy-4-hydroxyphenylacetaldehyde | cytosol | 1.4.3.4 | LOC100760815 or Maob | -
RE3095C: RE3095 | hydrogen peroxide + dopaminium(1+) <=> 2 h2o + dopamine o-quinone | cytosol | - | Tpo or Prdx6 | -
RE2296C: RE2296 | reduced glutathione + dopamine o-quinone <=> 5-s-glutathionyl-dopamine | cytosol | - | LOC100750644 | -
GGTe_1: Gamma-Glutamyltransferase | h2o + 5-s-glutathionyl-l-dopa <=> l-glutamate(1-) + 5-s-cysteinylglycine dopa | extracellular space | - | Ggt5 | -
MAOX: Methylamine oxidase | h2o + o2 + methylamine => ammonium + hydrogen peroxide + formaldehyde | cytosol | 1.4.3.21, 1.4.3.6 | Aoc3 or LOC100763954 or Aoc2 or LOC100771382 | -
FALDH: formaldehyde dehydrogenase | NAD+ + reduced glutathione + formaldehyde <=> H+ + NADH + s-formylglutathione | cytosol | 1.1.1.284, 1.2.1.1 | Adh5 | -
SFGTH: S-Formylglutathione hydralase | h2o + s-formylglutathione => H+ + reduced glutathione + formate | cytosol | - | Esd | -
RE1916C: RE1916 | reduced glutathione + l-dopaquinone <=> 5-s-glutathionyl-l-dopa | cytosol | - | LOC100750644 | -
TYRDHINDOX: 5, 6-Dihydroxyindole:Oxygen Oxidoreductase | o2 + 2 5,6-Dihydroxyindole => 2 h2o + 2 indole-5,6-quinone | cytosol | - | LOC100752294 | -
TYRTA: tyrosine transaminase | 2-oxoglutarate + l-tyrosine <=> l-glutamate(1-) + 3-(4-hydroxyphenyl)pyruvate | cytosol | 2.6.1.1, 2.6.1.5, 2.6.1.57 | Got1 or Tat | -
34HPPOR: 4-Hydroxyphenylpyruvate:oxygen oxidoreductase | o2 + 3-(4-hydroxyphenyl)pyruvate => co2 + homogentisate c8h7o4 | cytosol | 1.13.11.27 | Hpd | -
HGNTOR: Homogentisate:oxygen 1,2-oxidoreductase (decyclizing) | o2 + homogentisate c8h7o4 => H+ + 4 maleylacetoacetate c8h6o6 | cytosol | 1.13.11.5 | Hgd | -
MACACI: Maleylacetoacetate Isomerase | 4 maleylacetoacetate c8h6o6 => 4 fumarylacetoacetate c8h6o6 | cytosol | 5.2.1.2 | Gstz1 | -
FUMAC: fumarylacetoacetase | h2o + 4 fumarylacetoacetate c8h6o6 => fumarate + H+ + acetoacetate | cytosol | 3.7.1.2 | Fah | -
TYRTAm: tyrosine transaminase, mitochondrial | 2-oxoglutarate + l-tyrosine <=> l-glutamate(1-) + 3-(4-hydroxyphenyl)pyruvate | mitochondrion | - | Tat or Got2 | -
IDHPOXOX2b: Iodide:hydrogen-peroxide oxidoreductase 2 | 3-iodo-l-tyrosine + iodine c => H+ + iodide + 3,5-diiodo-l-tyrosine | cytosol | 1.11.1.8 | Tpo | -
IDHPOXOX3: Iodide:hydrogen-peroxide oxidoreductase 3 | hydrogen peroxide + 3-iodo-l-tyrosine + 3,5-diiodo-l-tyrosine => 2 h2o + 2-aminoacrylate + triiodothyronine | cytosol | 1.11.1.8 | Tpo | -
THYPX: thyroid peroxidase | 2 H+ + hydrogen peroxide + 2 iodide => 2 h2o + iodine c | cytosol | 1.11.1.8 | Tpo | -
IDHPOXOXb: Iodide:hydrogen-peroxide oxidoreductase | l-tyrosine + iodine c => H+ + iodide + 3-iodo-l-tyrosine | cytosol | 1.11.1.8 | Tpo | -